Cecum.out.p_ctg.gfa.seq.fa.len.linear.fa.bin.852 (ParkinsonLab/ChickenGIT_modeling), a genome-scale metabolic model of an organism or community that the file does not name: subsystems with one or two reactions (part 1 of 2)

1. ATP phosphohydrolase (protein-secreting), EC 7.1.2.2, 3.6.3.14
   H2O + ATP => ADP + Phosphate + H+  (cytosol)
   Genes: (sequence_2_272989_274431 and sequence_2_275389_276771) or sequence_2_383172_383762 or sequence_2_597369_595606 or sequence_3_84437_83724 or sequence_3_90634_92346 or sequence_5_17163_18941 or sequence_9_80205_78724
2. ATP phosphohydrolase (lipopolysaccharide-exporting), EC 7.5.2.5, 3.6.3.39
   H2O [cytosol] + ATP [cytosol] + kdo2-lipid a [cytosol] => ADP [cytosol] + Phosphate [cytosol] + H+ [cytosol] + kdo2-lipid a [extracellular space]
   Genes: sequence_3_90634_92346
Subsystem: PWY2B4Q-9

1. ATP phosphohydrolase (protein-secreting), EC 7.1.2.2, 3.6.3.14
   H2O + ATP => ADP + Phosphate + H+  (cytosol)
   Genes: (sequence_2_272989_274431 and sequence_2_275389_276771) or sequence_2_383172_383762 or sequence_2_597369_595606 or sequence_3_84437_83724 or sequence_3_90634_92346 or sequence_5_17163_18941 or sequence_9_80205_78724
2. ATP phosphohydrolase (ferric-ion-transporting), EC 3.6.3.30, 7.2.2.e
   H2O [cytosol] + ATP [cytosol] + fe3 [extracellular space] => ADP [cytosol] + Phosphate [cytosol] + H+ [cytosol] + fe3 [cytosol]
   Genes: sequence_4_65213_66268 or sequence_7_137597_135354 or sequence_7_151802_152911
Subsystem: arsenate detoxification III (mycothiol)

1. ATP phosphohydrolase (protein-secreting), EC 7.1.2.2, 3.6.3.14
   H2O + ATP => ADP + Phosphate + H+  (cytosol)
   Genes: (sequence_2_272989_274431 and sequence_2_275389_276771) or sequence_2_383172_383762 or sequence_2_597369_595606 or sequence_3_84437_83724 or sequence_3_90634_92346 or sequence_5_17163_18941 or sequence_9_80205_78724
2. 5,10-methylenetetrahydrofolate,NADPH:dUMP C-methyltransferase, EC 2.1.1.148
   FADH2 + 5-10-Methylenetetrahydrofolate + dUMP => H+ + Tetrahydrofolate + FAD + dTMP  (cytosol)
   Genes: sequence_4_40512_41228
Subsystem: pyrimidine deoxyribonucleotides de novo biosynthesis III

1. ATP phosphohydrolase (protein-secreting), EC 7.1.2.2, 3.6.3.14
   H2O + ATP => ADP + Phosphate + H+  (cytosol)
   Genes: (sequence_2_272989_274431 and sequence_2_275389_276771) or sequence_2_383172_383762 or sequence_2_597369_595606 or sequence_3_84437_83724 or sequence_3_90634_92346 or sequence_5_17163_18941 or sequence_9_80205_78724
2. xenobiotic-transporting ATPase, EC 7.6.2.2, 3.6.3.44
   H2O [cytosol] + ATP [cytosol] + Puromycin [cytosol] => ADP [cytosol] + Phosphate [cytosol] + H+ [cytosol] + Puromycin [extracellular space]
   Genes: sequence_2_597369_595606 or sequence_5_17163_18941 or sequence_9_80205_78724
Subsystem: oleandomycin activation/inactivation

1. ATP phosphohydrolase (protein-secreting), EC 7.1.2.2, 3.6.3.14
   H2O + ATP => ADP + Phosphate + H+  (cytosol)
   Genes: (sequence_2_272989_274431 and sequence_2_275389_276771) or sequence_2_383172_383762 or sequence_2_597369_595606 or sequence_3_84437_83724 or sequence_3_90634_92346 or sequence_5_17163_18941 or sequence_9_80205_78724
Subsystem: UTP and CTP dephosphorylation II

1. ATP phosphohydrolase (protein-secreting), EC 7.1.2.2, 3.6.3.14
   H2O + ATP => ADP + Phosphate + H+  (cytosol)
   Genes: (sequence_2_272989_274431 and sequence_2_275389_276771) or sequence_2_383172_383762 or sequence_2_597369_595606 or sequence_3_84437_83724 or sequence_3_90634_92346 or sequence_5_17163_18941 or sequence_9_80205_78724
Subsystem: pyrimidine deoxyribonucleotides de novo biosynthesis I

1. ATP phosphohydrolase (protein-secreting), EC 7.1.2.2, 3.6.3.14
   H2O + ATP => ADP + Phosphate + H+  (cytosol)
   Genes: (sequence_2_272989_274431 and sequence_2_275389_276771) or sequence_2_383172_383762 or sequence_2_597369_595606 or sequence_3_84437_83724 or sequence_3_90634_92346 or sequence_5_17163_18941 or sequence_9_80205_78724
Subsystem: UTP and CTP dephosphorylation I

1. ATP phosphohydrolase (protein-secreting), EC 7.1.2.2, 3.6.3.14
   H2O + ATP => ADP + Phosphate + H+  (cytosol)
   Genes: (sequence_2_272989_274431 and sequence_2_275389_276771) or sequence_2_383172_383762 or sequence_2_597369_595606 or sequence_3_84437_83724 or sequence_3_90634_92346 or sequence_5_17163_18941 or sequence_9_80205_78724
Subsystem: pyrimidine deoxyribonucleotides biosynthesis from CTP

1. ATP phosphohydrolase (protein-secreting), EC 7.1.2.2, 3.6.3.14
   H2O + ATP => ADP + Phosphate + H+  (cytosol)
   Genes: (sequence_2_272989_274431 and sequence_2_275389_276771) or sequence_2_383172_383762 or sequence_2_597369_595606 or sequence_3_84437_83724 or sequence_3_90634_92346 or sequence_5_17163_18941 or sequence_9_80205_78724
2. ATP phosphohydrolase (ferric-ion-transporting), EC 3.6.3.30, 7.2.2.e
   H2O [cytosol] + ATP [cytosol] + fe3 [extracellular space] => ADP [cytosol] + Phosphate [cytosol] + H+ [cytosol] + fe3 [cytosol]
   Genes: sequence_4_65213_66268 or sequence_7_137597_135354 or sequence_7_151802_152911
Subsystem: arsenate detoxification II

1. ATP phosphohydrolase (protein-secreting), EC 7.1.2.2, 3.6.3.14
   H2O + ATP => ADP + Phosphate + H+  (cytosol)
   Genes: (sequence_2_272989_274431 and sequence_2_275389_276771) or sequence_2_383172_383762 or sequence_2_597369_595606 or sequence_3_84437_83724 or sequence_3_90634_92346 or sequence_5_17163_18941 or sequence_9_80205_78724
2. ATP phosphohydrolase (ferric-ion-transporting), EC 3.6.3.30, 7.2.2.e
   H2O [cytosol] + ATP [cytosol] + fe3 [extracellular space] => ADP [cytosol] + Phosphate [cytosol] + H+ [cytosol] + fe3 [cytosol]
   Genes: sequence_4_65213_66268 or sequence_7_137597_135354 or sequence_7_151802_152911
Subsystem: roxarsone degradation I

1. ATP phosphohydrolase (protein-secreting), EC 7.1.2.2, 3.6.3.14
   H2O + ATP => ADP + Phosphate + H+  (cytosol)
   Genes: (sequence_2_272989_274431 and sequence_2_275389_276771) or sequence_2_383172_383762 or sequence_2_597369_595606 or sequence_3_84437_83724 or sequence_3_90634_92346 or sequence_5_17163_18941 or sequence_9_80205_78724
2. ATP phosphohydrolase (lipopolysaccharide-exporting), EC 7.5.2.5, 3.6.3.39
   H2O [cytosol] + ATP [cytosol] + kdo2-lipid a [cytosol] => ADP [cytosol] + Phosphate [cytosol] + H+ [cytosol] + kdo2-lipid a [extracellular space]
   Genes: sequence_3_90634_92346
Subsystem: PWY-8421

1. ATP phosphohydrolase (protein-secreting), EC 7.1.2.2, 3.6.3.14
   H2O + ATP => ADP + Phosphate + H+  (cytosol)
   Genes: (sequence_2_272989_274431 and sequence_2_275389_276771) or sequence_2_383172_383762 or sequence_2_597369_595606 or sequence_3_84437_83724 or sequence_3_90634_92346 or sequence_5_17163_18941 or sequence_9_80205_78724
2. ATP phosphohydrolase (lipopolysaccharide-exporting), EC 7.5.2.5, 3.6.3.39
   H2O [cytosol] + ATP [cytosol] + kdo2-lipid a [cytosol] => ADP [cytosol] + Phosphate [cytosol] + H+ [cytosol] + kdo2-lipid a [extracellular space]
   Genes: sequence_3_90634_92346
Subsystem: PWY-8422

1. ATP phosphohydrolase (protein-secreting), EC 7.1.2.2, 3.6.3.14
   H2O + ATP => ADP + Phosphate + H+  (cytosol)
   Genes: (sequence_2_272989_274431 and sequence_2_275389_276771) or sequence_2_383172_383762 or sequence_2_597369_595606 or sequence_3_84437_83724 or sequence_3_90634_92346 or sequence_5_17163_18941 or sequence_9_80205_78724
2. ATP phosphohydrolase (lipopolysaccharide-exporting), EC 7.5.2.5, 3.6.3.39
   H2O [cytosol] + ATP [cytosol] + kdo2-lipid a [cytosol] => ADP [cytosol] + Phosphate [cytosol] + H+ [cytosol] + kdo2-lipid a [extracellular space]
   Genes: sequence_3_90634_92346
Subsystem: PWY-8423

1. ATP phosphohydrolase (protein-secreting), EC 7.1.2.2, 3.6.3.14
   H2O + ATP => ADP + Phosphate + H+  (cytosol)
   Genes: (sequence_2_272989_274431 and sequence_2_275389_276771) or sequence_2_383172_383762 or sequence_2_597369_595606 or sequence_3_84437_83724 or sequence_3_90634_92346 or sequence_5_17163_18941 or sequence_9_80205_78724
2. phosphate-transporting ATPase, EC 3.6.3.27, 3.A.1.7.-, 7.3.2.1
   H2O [cytosol] + ATP [cytosol] + Phosphate [extracellular space] => ADP [cytosol] + 2 Phosphate [cytosol] + H+ [cytosol]
   Genes: sequence_2_383172_383762 or sequence_3_48655_49680 or sequence_7_151802_152905
Subsystem: PI-ABC-TRANS

1. ATP phosphohydrolase (protein-secreting), EC 7.1.2.2, 3.6.3.14
   H2O + ATP => ADP + Phosphate + H+  (cytosol)
   Genes: (sequence_2_272989_274431 and sequence_2_275389_276771) or sequence_2_383172_383762 or sequence_2_597369_595606 or sequence_3_84437_83724 or sequence_3_90634_92346 or sequence_5_17163_18941 or sequence_9_80205_78724
2. Na+ F1FO ATP synthase, EC 7.2.2.1, 3.6.3.15
   ADP [cytosol] + Phosphate [cytosol] + H+ [cytosol] + 4 Na+ [extracellular space] => H2O [cytosol] + ATP [cytosol] + 4 Na+ [cytosol]
   Genes: sequence_2_272941_274428 and sequence_2_275389_276771
Subsystem: NA-F0F1ATPSYN

1. Carbon-dioxide:ammonia ligase (ADP-forming,carbamate-phosphorylating), EC 6.3.4.16, 2.7.2.5
   H2O + 2 ATP + CO2 + NH3 => 2 ADP + Phosphate + 3 H+ + Carbamoylphosphate  (cytosol)
   Genes: sequence_2_639740_642910
Subsystem: guadinomine B biosynthesis

1. ATP:L-methionine S-adenosyltransferase, EC 2.5.1.6, 2.4.2.13
   H2O + ATP + L-Methionine => Phosphate + H+ + PPi + S-Adenosyl-L-methionine  (cytosol)
   Genes: sequence_2_167752_168855 or sequence_2_1913_2815 or sequence_2_63022_64155
2. ATP:L-selenomethione S-adenosyltransferase, EC 2.5.1.6, 2.4.2.13
   H2O + ATP + Selenomethionine => Phosphate + H+ + PPi + Se-Adenosylselenomethionine  (cytosol)
   Genes: sequence_2_167752_168855 or sequence_2_1913_2815 or sequence_2_63022_64155
Subsystem: L-methionine degradation I (to L-homocysteine)

1. ATP:L-methionine S-adenosyltransferase, EC 2.5.1.6, 2.4.2.13
   H2O + ATP + L-Methionine => Phosphate + H+ + PPi + S-Adenosyl-L-methionine  (cytosol)
   Genes: sequence_2_167752_168855 or sequence_2_1913_2815 or sequence_2_63022_64155
2. ATP:L-selenomethione S-adenosyltransferase, EC 2.5.1.6, 2.4.2.13
   H2O + ATP + Selenomethionine => Phosphate + H+ + PPi + Se-Adenosylselenomethionine  (cytosol)
   Genes: sequence_2_167752_168855 or sequence_2_1913_2815 or sequence_2_63022_64155
Subsystem: S-adenosyl-L-methionine biosynthesis

1. deamido-NAD+:ammonia ligase (AMP-forming), EC 6.3.5.1
   ATP + NH3 + Deamido-NAD => 2 H+ + PPi + NAD + AMP  (cytosol)
   Genes: sequence_4_247536_245632
2. Deamido-NAD+:L-glutamine amido-ligase (AMP-forming), EC 6.3.5.1
   H2O + ATP + Deamido-NAD + L-Glutamine => 2 H+ + PPi + NAD + AMP + L-Glutamate  (cytosol)
   Genes: sequence_4_247536_245632
Subsystem: NAD biosynthesis from 2-amino-3-carboxymuconate semialdehyde

1. deamido-NAD+:ammonia ligase (AMP-forming), EC 6.3.5.1
   ATP + NH3 + Deamido-NAD => 2 H+ + PPi + NAD + AMP  (cytosol)
   Genes: sequence_4_247536_245632
2. Deamido-NAD+:L-glutamine amido-ligase (AMP-forming), EC 6.3.5.1
   H2O + ATP + Deamido-NAD + L-Glutamine => 2 H+ + PPi + NAD + AMP + L-Glutamate  (cytosol)
   Genes: sequence_4_247536_245632
Subsystem: NAD salvage pathway II (PNC IV cycle)

1. deamido-NAD+:ammonia ligase (AMP-forming), EC 6.3.5.1
   ATP + NH3 + Deamido-NAD => 2 H+ + PPi + NAD + AMP  (cytosol)
   Genes: sequence_4_247536_245632
2. Deamido-NAD+:L-glutamine amido-ligase (AMP-forming), EC 6.3.5.1
   H2O + ATP + Deamido-NAD + L-Glutamine => 2 H+ + PPi + NAD + AMP + L-Glutamate  (cytosol)
   Genes: sequence_4_247536_245632
Subsystem: NAD de novo biosynthesis IV (anaerobic)

1. deamido-NAD+:ammonia ligase (AMP-forming), EC 6.3.5.1
   ATP + NH3 + Deamido-NAD => 2 H+ + PPi + NAD + AMP  (cytosol)
   Genes: sequence_4_247536_245632
2. Deamido-NAD+:L-glutamine amido-ligase (AMP-forming), EC 6.3.5.1
   H2O + ATP + Deamido-NAD + L-Glutamine => 2 H+ + PPi + NAD + AMP + L-Glutamate  (cytosol)
   Genes: sequence_4_247536_245632
Subsystem: NAD de novo biosynthesis III

1. deamido-NAD+:ammonia ligase (AMP-forming), EC 6.3.5.1
   ATP + NH3 + Deamido-NAD => 2 H+ + PPi + NAD + AMP  (cytosol)
   Genes: sequence_4_247536_245632
2. Deamido-NAD+:L-glutamine amido-ligase (AMP-forming), EC 6.3.5.1
   H2O + ATP + Deamido-NAD + L-Glutamine => 2 H+ + PPi + NAD + AMP + L-Glutamate  (cytosol)
   Genes: sequence_4_247536_245632
Subsystem: NAD de novo biosynthesis I (from aspartate)

1. AMP:diphosphate phospho-D-ribosyltransferase, EC 2.4.2.8
   PRPP + Adenine => H+ + PPi + AMP  (cytosol)
   Genes: sequence_4_78033_79955
2. GMP:diphosphate 5-phospho-alpha-D-ribosyltransferase, EC 2.4.2.8
   PRPP + Guanine => H+ + PPi + GMP  (cytosol)
   Genes: sequence_4_78033_79955
Subsystem: adenine and adenosine salvage II

1. AMP:diphosphate phospho-D-ribosyltransferase, EC 2.4.2.8
   PRPP + Adenine => H+ + PPi + AMP  (cytosol)
   Genes: sequence_4_78033_79955
2. GMP:diphosphate 5-phospho-alpha-D-ribosyltransferase, EC 2.4.2.8
   PRPP + Guanine => H+ + PPi + GMP  (cytosol)
   Genes: sequence_4_78033_79955
Subsystem: (aminomethyl)phosphonate degradation

1. AMP:diphosphate phospho-D-ribosyltransferase, EC 2.4.2.8
   PRPP + Adenine => H+ + PPi + AMP  (cytosol)
   Genes: sequence_4_78033_79955
2. GMP:diphosphate 5-phospho-alpha-D-ribosyltransferase, EC 2.4.2.8
   PRPP + Guanine => H+ + PPi + GMP  (cytosol)
   Genes: sequence_4_78033_79955
Subsystem: glyphosate degradation III

1. Acetyl-CoA:acetyl-CoA C-acetyltransferase, EC 2.3.1.16, 2.3.1.9
   2 Acetyl-CoA <=> CoA + Acetoacetyl-CoA  (cytosol)
   Genes: sequence_3_71256_72440
2. butanoyl-CoA:acetyl-CoA C-butanoyltransferase, EC 2.3.1.9, 2.3.1.16
   Acetyl-CoA + Butyryl-CoA <=> CoA + 3-Oxohexanoyl-CoA  (cytosol)
Subsystem: acetoacetate degradation (to acetyl CoA)

1. Acetyl-CoA:acetyl-CoA C-acetyltransferase, EC 2.3.1.16, 2.3.1.9
   2 Acetyl-CoA <=> CoA + Acetoacetyl-CoA  (cytosol)
   Genes: sequence_3_71256_72440
2. butanoyl-CoA:acetyl-CoA C-butanoyltransferase, EC 2.3.1.9, 2.3.1.16
   Acetyl-CoA + Butyryl-CoA <=> CoA + 3-Oxohexanoyl-CoA  (cytosol)
Subsystem: mevalonate pathway II (archaea)

1. Acetyl-CoA:acetyl-CoA C-acetyltransferase, EC 2.3.1.16, 2.3.1.9
   2 Acetyl-CoA <=> CoA + Acetoacetyl-CoA  (cytosol)
   Genes: sequence_3_71256_72440
2. butanoyl-CoA:acetyl-CoA C-butanoyltransferase, EC 2.3.1.9, 2.3.1.16
   Acetyl-CoA + Butyryl-CoA <=> CoA + 3-Oxohexanoyl-CoA  (cytosol)
Subsystem: isoprene biosynthesis II (engineered)

1. Acetyl-CoA:acetyl-CoA C-acetyltransferase, EC 2.3.1.16, 2.3.1.9
   2 Acetyl-CoA <=> CoA + Acetoacetyl-CoA  (cytosol)
   Genes: sequence_3_71256_72440
2. butanoyl-CoA:acetyl-CoA C-butanoyltransferase, EC 2.3.1.9, 2.3.1.16
   Acetyl-CoA + Butyryl-CoA <=> CoA + 3-Oxohexanoyl-CoA  (cytosol)
Subsystem: mevalonate pathway I

1. L-Glutamate:NAD+ oxidoreductase (deaminating), EC 1.4.1.3
   H2O + NAD + L-Glutamate <=> H+ + NH3 + NADH + 2-Oxoglutarate  (cytosol)
   Genes: sequence_2_386058_384985
Subsystem: L-glutamate degradation I

1. L-Glutamate:NAD+ oxidoreductase (deaminating), EC 1.4.1.3
   H2O + NAD + L-Glutamate <=> H+ + NH3 + NADH + 2-Oxoglutarate  (cytosol)
   Genes: sequence_2_386058_384985
2. L-Glutamate:NADP+ oxidoreductase (deaminating), EC 1.4.1.3
   H2O + L-Glutamate + NADP <=> H+ + NH3 + 2-Oxoglutarate + NADPH  (cytosol)
   Genes: sequence_2_342292_340922 or sequence_7_235808_234624
Subsystem: L-glutamate biosynthesis II

1. L-Glutamate:NAD+ oxidoreductase (deaminating), EC 1.4.1.3
   H2O + NAD + L-Glutamate <=> H+ + NH3 + NADH + 2-Oxoglutarate  (cytosol)
   Genes: sequence_2_386058_384985
2. Butyryl-CoA dehydrogenase (Etf complex), EC 1.3.1.109
   2 NADH + Crotonyl-CoA + 2 Oxidizedferredoxin => 2 NAD + Butyryl-CoA + 2 Reducedferredoxin  (cytosol)
   Genes: sequence_3_75880_76662 and sequence_3_76693_77784
Subsystem: 4-aminobutanoate degradation V

1. L-Glutamate:NAD+ oxidoreductase (deaminating), EC 1.4.1.3
   H2O + NAD + L-Glutamate <=> H+ + NH3 + NADH + 2-Oxoglutarate  (cytosol)
   Genes: sequence_2_386058_384985
2. L-Glutamate:NADP+ oxidoreductase (deaminating), EC 1.4.1.3
   H2O + L-Glutamate + NADP <=> H+ + NH3 + 2-Oxoglutarate + NADPH  (cytosol)
   Genes: sequence_2_342292_340922 or sequence_7_235808_234624
Subsystem: L-glutamate degradation X

1. L-Glutamate:NAD+ oxidoreductase (deaminating), EC 1.4.1.3
   H2O + NAD + L-Glutamate <=> H+ + NH3 + NADH + 2-Oxoglutarate  (cytosol)
   Genes: sequence_2_386058_384985
Subsystem: methylaspartate cycle

1. L-Glutamate:NAD+ oxidoreductase (deaminating), EC 1.4.1.3
   H2O + NAD + L-Glutamate <=> H+ + NH3 + NADH + 2-Oxoglutarate  (cytosol)
   Genes: sequence_2_386058_384985
Subsystem: ethene biosynthesis IV (engineered)

1. L-Glutamate:NAD+ oxidoreductase (deaminating), EC 1.4.1.3
   H2O + NAD + L-Glutamate <=> H+ + NH3 + NADH + 2-Oxoglutarate  (cytosol)
   Genes: sequence_2_386058_384985
2. Butyryl-CoA dehydrogenase (Etf complex), EC 1.3.1.109
   2 NADH + Crotonyl-CoA + 2 Oxidizedferredoxin => 2 NAD + Butyryl-CoA + 2 Reducedferredoxin  (cytosol)
   Genes: sequence_3_75880_76662 and sequence_3_76693_77784
Subsystem: L-glutamate degradation XI (reductive Stickland reaction)

1. L-Glutamate:NADP+ oxidoreductase (deaminating), EC 1.4.1.3
   H2O + L-Glutamate + NADP <=> H+ + NH3 + 2-Oxoglutarate + NADPH  (cytosol)
   Genes: sequence_2_342292_340922 or sequence_7_235808_234624
Subsystem: L-glutamate biosynthesis III

1. L-Alanine:2-oxoglutarate aminotransferase, EC 2.6.1.2
   2-Oxoglutarate + L-Alanine <=> Pyruvate + L-Glutamate  (cytosol)
   Genes: sequence_1_13426_14391
Subsystem: L-alanine biosynthesis II

1. L-Alanine:2-oxoglutarate aminotransferase, EC 2.6.1.2
   2-Oxoglutarate + L-Alanine <=> Pyruvate + L-Glutamate  (cytosol)
   Genes: sequence_1_13426_14391
2. pyruvate ferredoxin oxidoreductase, EC 1.2.7.1
   H+ + CO2 + Acetyl-CoA + 2 Reducedferredoxin <=> CoA + Pyruvate + 2 Oxidizedferredoxin  (cytosol)
   Genes: sequence_7_62407_58886
Subsystem: PWY-8189

1. oxalate:oxygen oxidoreductase, EC 1.2.3.4
   2 H+ + O2 + Oxalate => 2 CO2 + H2O2  (cytosol)
   Genes: sequence_2_275395_276771
Subsystem: oxalate degradation IV

1. UDP-glucose:NAD+ 6-oxidoreductase, EC 1.1.1.22
   H2O + 2 NAD + UDP-glucose <=> 3 H+ + 2 NADH + UDPglucuronate  (cytosol)
   Genes: sequence_7_123638_124843 or sequence_7_131510_130398
Subsystem: UDP-alpha-D-glucuronate biosynthesis (from UDP-glucose)

1. UDP-glucose:NAD+ 6-oxidoreductase, EC 1.1.1.22
   H2O + 2 NAD + UDP-glucose <=> 3 H+ + 2 NADH + UDPglucuronate  (cytosol)
   Genes: sequence_7_123638_124843 or sequence_7_131510_130398
2. UDP-N-acetyl-D-glucosamine 4-epimerase, EC 5.1.3.7
   UDP-N-acetylglucosamine <=> UDP-N-acetyl-D-galactosamine  (cytosol)
   Genes: sequence_2_361554_362576
Subsystem: teichuronic acid biosynthesis (B. subtilis 168)

1. alanine racemase, EC 5.1.1.10, 5.1.1.1
   L-Alanine <=> D-Alanine  (cytosol)
   Genes: sequence_5_63253_65307
Subsystem: L-alanine degradation I

1. alanine racemase, EC 5.1.1.10, 5.1.1.1
   L-Alanine <=> D-Alanine  (cytosol)
   Genes: sequence_5_63253_65307
Subsystem: ansatrienin biosynthesis

1. alanine racemase, EC 5.1.1.10, 5.1.1.1
   L-Alanine <=> D-Alanine  (cytosol)
   Genes: sequence_5_63253_65307
Subsystem: PWY-8072

1. UDP-N-acetyl-D-glucosamine 4-epimerase, EC 5.1.3.7
   UDP-N-acetylglucosamine <=> UDP-N-acetyl-D-galactosamine  (cytosol)
   Genes: sequence_2_361554_362576
Subsystem: UDP-N-acetyl-D-galactosamine biosynthesis I

1. ATP:L-aspartate 4-phosphotransferase, EC 2.7.2.4
   ATP + L-Aspartate <=> ADP + 4-Phospho-L-aspartate  (cytosol)
2. L-Aspartate-4-semialdehyde:NADP+ oxidoreductase (phosphorylating), EC 1.2.1.11
   Phosphate + NADP + L-Aspartate4-semialdehyde <=> H+ + NADPH + 4-Phospho-L-aspartate  (cytosol)
   Genes: sequence_4_292201_291188
Subsystem: L-homoserine biosynthesis

1. ATP:L-aspartate 4-phosphotransferase, EC 2.7.2.4
   ATP + L-Aspartate <=> ADP + 4-Phospho-L-aspartate  (cytosol)
2. L-Aspartate-4-semialdehyde:NADP+ oxidoreductase (phosphorylating), EC 1.2.1.11
   Phosphate + NADP + L-Aspartate4-semialdehyde <=> H+ + NADPH + 4-Phospho-L-aspartate  (cytosol)
   Genes: sequence_4_292201_291188
Subsystem: ectoine biosynthesis

1. ATP:L-aspartate 4-phosphotransferase, EC 2.7.2.4
   ATP + L-Aspartate <=> ADP + 4-Phospho-L-aspartate  (cytosol)
2. L-Aspartate-4-semialdehyde:NADP+ oxidoreductase (phosphorylating), EC 1.2.1.11
   Phosphate + NADP + L-Aspartate4-semialdehyde <=> H+ + NADPH + 4-Phospho-L-aspartate  (cytosol)
   Genes: sequence_4_292201_291188
Subsystem: spermidine biosynthesis II

1. ATP:L-aspartate 4-phosphotransferase, EC 2.7.2.4
   ATP + L-Aspartate <=> ADP + 4-Phospho-L-aspartate  (cytosol)
2. L-Aspartate-4-semialdehyde:NADP+ oxidoreductase (phosphorylating), EC 1.2.1.11
   Phosphate + NADP + L-Aspartate4-semialdehyde <=> H+ + NADPH + 4-Phospho-L-aspartate  (cytosol)
   Genes: sequence_4_292201_291188
Subsystem: norspermidine biosynthesis

1. ATP:L-aspartate 4-phosphotransferase, EC 2.7.2.4
   ATP + L-Aspartate <=> ADP + 4-Phospho-L-aspartate  (cytosol)
2. L-Aspartate-4-semialdehyde:NADP+ oxidoreductase (phosphorylating), EC 1.2.1.11
   Phosphate + NADP + L-Aspartate4-semialdehyde <=> H+ + NADPH + 4-Phospho-L-aspartate  (cytosol)
   Genes: sequence_4_292201_291188
Subsystem: grixazone biosynthesis

1. ATP:L-aspartate 4-phosphotransferase, EC 2.7.2.4
   ATP + L-Aspartate <=> ADP + 4-Phospho-L-aspartate  (cytosol)
2. L-Aspartate-4-semialdehyde:NADP+ oxidoreductase (phosphorylating), EC 1.2.1.11
   Phosphate + NADP + L-Aspartate4-semialdehyde <=> H+ + NADPH + 4-Phospho-L-aspartate  (cytosol)
   Genes: sequence_4_292201_291188
Subsystem: L-methionine biosynthesis IV

1. ATP:L-aspartate 4-phosphotransferase, EC 2.7.2.4
   ATP + L-Aspartate <=> ADP + 4-Phospho-L-aspartate  (cytosol)
2. L-Aspartate-4-semialdehyde:NADP+ oxidoreductase (phosphorylating), EC 1.2.1.11
   Phosphate + NADP + L-Aspartate4-semialdehyde <=> H+ + NADPH + 4-Phospho-L-aspartate  (cytosol)
   Genes: sequence_4_292201_291188
Subsystem: cremeomycin biosynthesis

1. ATP:L-aspartate 4-phosphotransferase, EC 2.7.2.4
   ATP + L-Aspartate <=> ADP + 4-Phospho-L-aspartate  (cytosol)
2. L-Aspartate-4-semialdehyde:NADP+ oxidoreductase (phosphorylating), EC 1.2.1.11
   Phosphate + NADP + L-Aspartate4-semialdehyde <=> H+ + NADPH + 4-Phospho-L-aspartate  (cytosol)
   Genes: sequence_4_292201_291188
Subsystem: PWY-6559-2

1. ATP:L-aspartate 4-phosphotransferase, EC 2.7.2.4
   ATP + L-Aspartate <=> ADP + 4-Phospho-L-aspartate  (cytosol)
2. L-Aspartate-4-semialdehyde:NADP+ oxidoreductase (phosphorylating), EC 1.2.1.11
   Phosphate + NADP + L-Aspartate4-semialdehyde <=> H+ + NADPH + 4-Phospho-L-aspartate  (cytosol)
   Genes: sequence_4_292201_291188
Subsystem: THRBIOSYN-GS

1. L-Aspartate:ammonia ligase (AMP-forming), EC 6.3.1.1
   ATP + NH3 + L-Aspartate => 2 H+ + PPi + AMP + L-Asparagine  (cytosol)
   Genes: sequence_5_121833_120190 or sequence_5_19139_20134
2. L-aspartate:L-glutamine amido-ligase (AMP-forming), EC 6.3.5.4
   H2O + ATP + L-Glutamine + L-Aspartate => 2 H+ + PPi + AMP + L-Glutamate + L-Asparagine  (cytosol)
   Genes: sequence_5_121833_120190
Subsystem: L-asparagine biosynthesis I

1. L-Aspartate:ammonia ligase (AMP-forming), EC 6.3.1.1
   ATP + NH3 + L-Aspartate => 2 H+ + PPi + AMP + L-Asparagine  (cytosol)
   Genes: sequence_5_121833_120190 or sequence_5_19139_20134
Subsystem: L-asparagine biosynthesis II

1. ATP:CMP phosphotransferase, EC 2.7.4.14, 2.7.4.25
   ATP + H+ + CMP => ADP + CDP  (cytosol)
   Genes: sequence_2_561445_562122
2. ATP:dCMP phosphotransferase, EC 2.7.4.14, 2.7.4.25
   ATP + H+ + dCMP <=> ADP + dCDP  (cytosol)
   Genes: sequence_2_561445_562122
Subsystem: UTP and CTP de novo biosynthesis

1. ATP:CMP phosphotransferase, EC 2.7.4.14, 2.7.4.25
   ATP + H+ + CMP => ADP + CDP  (cytosol)
   Genes: sequence_2_561445_562122
2. ATP:dCMP phosphotransferase, EC 2.7.4.14, 2.7.4.25
   ATP + H+ + dCMP <=> ADP + dCDP  (cytosol)
   Genes: sequence_2_561445_562122
Subsystem: CMP phosphorylation

1. L-Arginine:oxygen 2-oxidoreductase (decarboxylating), EC 1.13.12.1
   O2 + L-Arginine => H2O + CO2 + 4-Guanidinobutanamide  (cytosol)
   Genes: sequence_5_108031_109452
Subsystem: L-arginine degradation X (arginine monooxygenase pathway)

1. L-arginine carboxy-lyase (agmatine-forming), EC 4.1.1.19
   H+ + L-Arginine => CO2 + Agmatine  (cytosol)
   Genes: sequence_5_108022_109455
2. N-Carbamoylputrescine amidohydrolase, EC 3.5.1.53
   H2O + 2 H+ + N-Carbamoylputrescine => CO2 + NH3 + Putrescine  (cytosol)
   Genes: sequence_5_114017_114910
Subsystem: L-arginine degradation IV (arginine decarboxylase/agmatine deiminase pathway)

1. L-arginine carboxy-lyase (agmatine-forming), EC 4.1.1.19
   H+ + L-Arginine => CO2 + Agmatine  (cytosol)
   Genes: sequence_5_108022_109455
Subsystem: arginine dependent acid resistance

1. L-arginine carboxy-lyase (agmatine-forming), EC 4.1.1.19
   H+ + L-Arginine => CO2 + Agmatine  (cytosol)
   Genes: sequence_5_108022_109455
Subsystem: L-arginine degradation III (arginine decarboxylase/agmatinase pathway)

1. L-arginine carboxy-lyase (agmatine-forming), EC 4.1.1.19
   H+ + L-Arginine => CO2 + Agmatine  (cytosol)
   Genes: sequence_5_108022_109455
Subsystem: putrescine biosynthesis I

1. L-arginine carboxy-lyase (agmatine-forming), EC 4.1.1.19
   H+ + L-Arginine => CO2 + Agmatine  (cytosol)
   Genes: sequence_5_108022_109455
2. N-Carbamoylputrescine amidohydrolase, EC 3.5.1.53
   H2O + 2 H+ + N-Carbamoylputrescine => CO2 + NH3 + Putrescine  (cytosol)
   Genes: sequence_5_114017_114910
Subsystem: putrescine biosynthesis II

1. L-arginine carboxy-lyase (agmatine-forming), EC 4.1.1.19
   H+ + L-Arginine => CO2 + Agmatine  (cytosol)
   Genes: sequence_5_108022_109455
Subsystem: spermidine biosynthesis III

1. serine racemase, EC 5.1.1.10, 5.1.1.18
   L-Serine <=> D-Serine  (cytosol)
   Genes: sequence_5_63253_65307
2. D-Ala-D-Ala dipeptidase, EC 3.4.13.22
   H2O + Ala-Ala => 2 D-Alanine  (cytosol)
Subsystem: vancomycin resistance II

1. serine racemase, EC 5.1.1.10, 5.1.1.18
   L-Serine <=> D-Serine  (cytosol)
   Genes: sequence_5_63253_65307
Subsystem: PWY-8140

1. L-Tryptophan:2-oxoglutarate aminotransferase, EC 2.6.1.1, 2.6.1.57, 2.6.1.27
   2-Oxoglutarate + L-Tryptophan <=> L-Glutamate + Indolepyruvate  (cytosol)
   Genes: sequence_2_423879_425054 or sequence_4_140657_141871
2. 5-Hydroxy-L-tryptophan:2-oxoglutarate aminotransferase, EC 2.6.1.1, 2.6.1.57, 2.6.1.27
   2-Oxoglutarate + 5-Hydroxy-L-tryptophan <=> L-Glutamate + 5-Hydroxyindolepyruvate  (cytosol)
   Genes: sequence_2_423879_425054 or sequence_4_140657_141871
Subsystem: L-tyrosine degradation II

1. L-Tryptophan:2-oxoglutarate aminotransferase, EC 2.6.1.1, 2.6.1.57, 2.6.1.27
   2-Oxoglutarate + L-Tryptophan <=> L-Glutamate + Indolepyruvate  (cytosol)
   Genes: sequence_2_423879_425054 or sequence_4_140657_141871
2. 5-Hydroxy-L-tryptophan:2-oxoglutarate aminotransferase, EC 2.6.1.1, 2.6.1.57, 2.6.1.27
   2-Oxoglutarate + 5-Hydroxy-L-tryptophan <=> L-Glutamate + 5-Hydroxyindolepyruvate  (cytosol)
   Genes: sequence_2_423879_425054 or sequence_4_140657_141871
Subsystem: 4-hydroxyphenylpyruvate biosynthesis

1. L-Tryptophan:2-oxoglutarate aminotransferase, EC 2.6.1.1, 2.6.1.57, 2.6.1.27
   2-Oxoglutarate + L-Tryptophan <=> L-Glutamate + Indolepyruvate  (cytosol)
   Genes: sequence_2_423879_425054 or sequence_4_140657_141871
2. 5-Hydroxy-L-tryptophan:2-oxoglutarate aminotransferase, EC 2.6.1.1, 2.6.1.57, 2.6.1.27
   2-Oxoglutarate + 5-Hydroxy-L-tryptophan <=> L-Glutamate + 5-Hydroxyindolepyruvate  (cytosol)
   Genes: sequence_2_423879_425054 or sequence_4_140657_141871
Subsystem: L-tyrosine degradation IV (to 4-methylphenol)

1. L-Tryptophan:2-oxoglutarate aminotransferase, EC 2.6.1.1, 2.6.1.57, 2.6.1.27
   2-Oxoglutarate + L-Tryptophan <=> L-Glutamate + Indolepyruvate  (cytosol)
   Genes: sequence_2_423879_425054 or sequence_4_140657_141871
2. 5-Hydroxy-L-tryptophan:2-oxoglutarate aminotransferase, EC 2.6.1.1, 2.6.1.57, 2.6.1.27
   2-Oxoglutarate + 5-Hydroxy-L-tryptophan <=> L-Glutamate + 5-Hydroxyindolepyruvate  (cytosol)
   Genes: sequence_2_423879_425054 or sequence_4_140657_141871
Subsystem: indole-3-acetate biosynthesis VI (bacteria)

1. L-Tryptophan:2-oxoglutarate aminotransferase, EC 2.6.1.1, 2.6.1.57, 2.6.1.27
   2-Oxoglutarate + L-Tryptophan <=> L-Glutamate + Indolepyruvate  (cytosol)
   Genes: sequence_2_423879_425054 or sequence_4_140657_141871
2. 5-Hydroxy-L-tryptophan:2-oxoglutarate aminotransferase, EC 2.6.1.1, 2.6.1.57, 2.6.1.27
   2-Oxoglutarate + 5-Hydroxy-L-tryptophan <=> L-Glutamate + 5-Hydroxyindolepyruvate  (cytosol)
   Genes: sequence_2_423879_425054 or sequence_4_140657_141871
Subsystem: L-tyrosine degradation I

1. L-Tryptophan:2-oxoglutarate aminotransferase, EC 2.6.1.1, 2.6.1.57, 2.6.1.27
   2-Oxoglutarate + L-Tryptophan <=> L-Glutamate + Indolepyruvate  (cytosol)
   Genes: sequence_2_423879_425054 or sequence_4_140657_141871
2. 5-Hydroxy-L-tryptophan:2-oxoglutarate aminotransferase, EC 2.6.1.1, 2.6.1.57, 2.6.1.27
   2-Oxoglutarate + 5-Hydroxy-L-tryptophan <=> L-Glutamate + 5-Hydroxyindolepyruvate  (cytosol)
   Genes: sequence_2_423879_425054 or sequence_4_140657_141871
Subsystem: L-tyrosine biosynthesis I

1. L-Phenylalanine:2-oxoglutarate aminotransferase, EC 2.6.1.1, 2.6.1.57, 2.6.1.27
   2-Oxoglutarate + L-Phenylalanine <=> L-Glutamate + Phenylpyruvate  (cytosol)
   Genes: sequence_2_423879_425054 or sequence_4_140657_141871
Subsystem: L-homophenylalanine biosynthesis

1. (R)-Lactate:NAD+ oxidoreductase, EC 1.1.1.28
   NAD + D-Lactate <=> H+ + Pyruvate + NADH  (cytosol)
   Genes: sequence_2_338828_337842
2. D-Ala-D-Ala dipeptidase, EC 3.4.13.22
   H2O + Ala-Ala => 2 D-Alanine  (cytosol)
Subsystem: vancomycin resistance I

1. (R)-Lactate:NAD+ oxidoreductase, EC 1.1.1.28
   NAD + D-Lactate <=> H+ + Pyruvate + NADH  (cytosol)
   Genes: sequence_2_338828_337842
Subsystem: PWY-8274

1. diphosphate:D-fructose-6-phosphate 1-phosphotransferase, EC 2.7.1.90
   PPi + D-fructose-6-phosphate => Phosphate + H+ + D-fructose-1,6-bisphosphate  (cytosol)
   Genes: sequence_2_288410_287262 or sequence_4_134062_132947
2. diphosphate:beta-D-fructose-6-phosphate 1-phosphotransferase, EC 2.7.1.90
   PPi + 6-O-phosphonato-beta-D-fructofuranose => Phosphate + H+ + 1,6-di-O-phosphonato-beta-D-fructofuranose  (cytosol)
   Genes: sequence_2_288410_287262 or sequence_4_134062_132947
Subsystem: pentose phosphate pathway (non-oxidative branch) II

1. D-mannose-6-phosphate aldose-ketose-isomerase, EC 5.3.1.8
   D-mannose-6-phosphate <=> D-fructose-6-phosphate  (cytosol)
   Genes: sequence_2_421100_422020
2. D-mannose-6-phosphate aldose-ketose-isomerase, EC 5.3.1.8
   D-mannose-6-phosphate <=> 6-O-phosphonato-beta-D-fructofuranose  (cytosol)
   Genes: sequence_2_421100_422020
Subsystem: D-mannose degradation I

1. D-mannose-6-phosphate aldose-ketose-isomerase, EC 5.3.1.8
   D-mannose-6-phosphate <=> D-fructose-6-phosphate  (cytosol)
   Genes: sequence_2_421100_422020
2. D-mannose-6-phosphate aldose-ketose-isomerase, EC 5.3.1.8
   D-mannose-6-phosphate <=> 6-O-phosphonato-beta-D-fructofuranose  (cytosol)
   Genes: sequence_2_421100_422020
Subsystem: PWY3O-1743

1. L-Cysteine hydrogen-sulfide-lyase (deaminating; pyruvate-forming), EC 4.4.1.1, 4.2.1.15
   H2O + L-Cysteine => H+ + NH3 + Pyruvate + H2S  (cytosol)
   Genes: sequence_4_128997_130256
Subsystem: L-cysteine degradation II

1. Succinyl-CoA:acetyl-CoA C-acyltransferase, EC 2.3.1.9, 2.3.1.16
   CoA + 3-Oxoadipyl-CoA => Acetyl-CoA + Succinyl-CoA  (cytosol)
Subsystem: 3-oxoadipate degradation

1. Succinyl-CoA:acetyl-CoA C-acyltransferase, EC 2.3.1.9, 2.3.1.16
   CoA + 3-Oxoadipyl-CoA => Acetyl-CoA + Succinyl-CoA  (cytosol)
Subsystem: 4-methylcatechol degradation (ortho cleavage)

1. alpha,alpha-Trehalose-6-phosphate phosphoglucohydrolase, EC 3.2.1.93
   H2O + Trehalose 6-phosphate => D-Glucose + D-glucose-6-phosphate  (cytosol)
   Genes: sequence_2_431515_429923
2. R06113, EC 3.2.1.93
   H2O + Trehalose 6-phosphate => beta-D-Glucose + beta-D-Glucose 6-phosphate  (cytosol)
   Genes: sequence_2_431515_429923
Subsystem: trehalose degradation I (low osmolarity)

1. sn-Glycerol-3-phosphate:NAD+ 2-oxidoreductase, EC 1.1.1.8
   H+ + NADH + Glycerone-phosphate => NAD + Glycerol-3-phosphate  (cytosol)
   Genes: sequence_2_646364_647365
2. sn-Glycerol-3-phosphate:NADP+ 2-oxidoreductase, EC 1.1.1.94
   H+ + NADPH + Glycerone-phosphate => NADP + Glycerol-3-phosphate  (cytosol)
   Genes: sequence_2_646364_647365
Subsystem: CDP-diacylglycerol biosynthesis II

1. sn-Glycerol-3-phosphate:NAD+ 2-oxidoreductase, EC 1.1.1.8
   H+ + NADH + Glycerone-phosphate => NAD + Glycerol-3-phosphate  (cytosol)
   Genes: sequence_2_646364_647365
2. sn-Glycerol-3-phosphate:NADP+ 2-oxidoreductase, EC 1.1.1.94
   H+ + NADPH + Glycerone-phosphate => NADP + Glycerol-3-phosphate  (cytosol)
   Genes: sequence_2_646364_647365
Subsystem: CDP-diacylglycerol biosynthesis I